AGORA2 Bradyrhizobium yuanmingense CCBAU 35157: Pyrimidine synthesis
Organism: Bradyrhizobium yuanmingense CCBAU 35157
8 reactions and 13 genes.

- 2 ATP + L-glutamine + H2O + Bicarbonate => 2 ADP + Carbamoyl phosphate + L-glutamate + 2 H+ + phosphate in the cytosol. Carbamoyl-Phosphate Synthase (Glutamine-Hydrolysing) (EC 6.3.5.5), encoded by IC46_RS22295 and IC46_RS22275.
- L-aspartate + Carbamoyl phosphate => N-Carbamoyl-L-aspartate + H+ + phosphate in the cytosol. aspartate carbamoyltransferase (EC 2.1.3.2), encoded by IC46_RS34495.
- (S)-dihydroorotate + H2O <=> N-Carbamoyl-L-aspartate + H+ in the cytosol. Dihydroorotase (EC 3.5.2.3), encoded by IC46_RS11590 or IC46_RS34500.
- ATP + L-glutamine + H2O + UTP => ADP + CTP + L-glutamate + 2 H+ + phosphate in the cytosol. CTP Synthase (Glutamine) (EC 6.3.4.2), encoded by IC46_RS23165.
- (S)-dihydroorotate + Ubiquinone-8 => Orotate + Ubiquinol-8 in the cytosol. dihydoorotic acid dehydrogenase (quinone8) (EC 1.3.5.2), encoded by IC46_RS00195.
- Orotate + 5-Phospho-alpha-D-ribose 1-diphosphate => Orotidine 5-phosphate + Diphosphate in the cytosol. Orotidine-5-phosphate pyrophosphate phosphoribosyltransferase (EC 2.4.2.10), encoded by IC46_RS31965.
- (S)-dihydroorotate + Menaquinone 8 => Menaquinol 8 + Orotate in the cytosol. dihydroorotic acid (menaquinone-8) (EC 1.3.5.2), encoded by IC46_RS00195.
- alpha-D-Ribose 5-phosphate + uracil <=> H2O + Pseudouridine 5-phosphate in the cytosol. yUMP synthetase (EC 4.2.1.70), encoded by (IC46_RS21240 and IC46_RS31850) or (IC46_RS22470 and unknown gene and IC46_RS25385 and IC46_RS21710 and unknown genes.